One subsystem of 763034.3 (emmamglass/ProbioticsAndWomensHealth), a genome-scale metabolic model of Bacteroides fluxus YIT 12057: 8 reactions and 17 genes.
The model file names no subsystems; reactions are grouped by the subsystem or pathway that their identifiers have in BiGG, VMH, KEGG or MetaCyc, so a group may be only a fragment of its pathway.
The model names genes by KEGG entries, such as pdn:HMPREF9137_0302. These are probably homologs, not this organism's own genes.

reaction | equation | compartment | EC | gene rule | PMID
Hydroxymethylpyrimidine Kinase (Phosphorylating) | Toxopyrimidine + ATP <-> ADP + H+ + 4-Amino-5-phosphomethyl-2-methylpyrimidine | cytosol | 2.7.1.49 | pdn:HMPREF9137_0302 or peo:AS203_08770 or pro:HMPREF0669_01622 or bun:Bun01g_27270 or pdt:Prede_1751 | -
Hydroxymethylpyrimidine Phosphokinase | 4-Amino-5-phosphomethyl-2-methylpyrimidine + ATP <-> 4-Amino-2-methyl-5-diphosphomethylpyrimidine + ADP | cytosol | 2.7.4.7 | pdn:HMPREF9137_0302 or peo:AS203_08770 or pro:HMPREF0669_01622 or bun:Bun01g_27270 or pdt:Prede_1751 | -
Tmp-Ppase | 4-Methyl-5--2-phosphoethyl-thiazole + H+ + 4-Amino-2-methyl-5-diphosphomethylpyrimidine <-> PPi + Thiamine phosphate | cytosol | 2.5.1.3 | bun:Bun01g_27280 or bun:Bun01g_27330 or bun:Bun01g_24790 | -
Rxnqt-4191.D | Thiamine phosphate + H2O -> Thiamin + Phosphate + H+ | cytosol | 3.1.3.-, 3.1.3.100, 3.1.3.2 | bun:Bun01g_00700 or bun:Bun01g_03380 or llm:llmg_1854 or bhl:Bache_1197 or psuu:Psuf_007680 | -
Thiamine Pyrophosphokinase | ATP + Thiamin <-> AMP + TPP + H+ | cytosol | 2.7.6.2 | bhl:Bache_1170 | -
Thiamin Diphosphate Phosphohydrolase | H2O + TPP <-> Phosphate + H+ + Thiamine phosphate | cytosol | 3.6.1.15 | bhl:Bache_1197 or psuu:Psuf_007680 | -
ATP:thiamin-phosphate phosphotransferase | ATP + Thiamine phosphate -> ADP + TPP | cytosol | 2.7.4.16 | bun:Bun01g_17720 | -
1-Deoxy-D-Xylulose-5-Phosphate Synthase | Pyruvate + H+ + Glyceraldehyde3-phosphate -> 1-deoxy-D-xylulose5-phosphate + CO2 | cytosol | 2.2.1.7 | bhl:Bache_1304 or bhl:Bache_1862 | -

Subsystem: Thiamine metabolism